Reactions with no subsystem in Prevotella timonensis CRIS 5C B1
Subsystem of AGORA2 Prevotella timonensis CRIS 5C B1, a genome-scale metabolic model of Prevotella timonensis CRIS 5C B1, version 2.01. It holds 1 reaction.

reaction | equation | compartment | EC | gene rule | PMID
biomass287 | 0.0030965 10-Formyltetrahydrofolate + 0.0030965 2-Demethylmenaquinone 8 + 0.0030965 5-Methyltetrahydrofolate + 0.0030965 acyl carrier protein + 0.025011 Peptidoglycan polymer (n subunits) + 0.0030965 Adenosylcobalamin + 0.42793 L-alanine + 0.0030965 S-Adenosyl-L-methionine + 0.2467 L-arginine + 0.20083 L-asparagine + 0.20083 L-aspartate + 40.1102 ATP + 0.0030965 calcium(2+) + 0.0030965 Chloride + 0.010648 cardiolipin (tetraoctadecanoyl, n-C18:0) + 0.010648 cardiolipin (14-methyl-hexadecanoyl, anteiso-C17) + 0.010648 cardiolipin (15-methyl-hexadecanoyl, iso-C17) + 0.0030965 CoA + 0.0030965 Co2+ + 0.025011 core oligosaccharide lipid A + 0.084104 CTP + 0.0030965 Cu2+ + 0.076146 L-cysteine + 0.018521 dATP + 0.013523 dCTP + 0.013523 dGTP + DNA replication + 0.02504 dTDP-L-rhamnose + 0.018521 dTTP + 0.0030965 FAD + 0.0030965 Fe2+ + 0.0030965 Fe3+ + 0.21909 L-glutamine + 0.21909 L-glutamate + 0.50987 Glycine + 0.0030965 Reduced glutathione + 0.13541 GTP + 35.5403 H2O + 0.079264 L-histidine + 0.2418 L-isoleucine + 0.0030965 potassium + 0.02504 KDO(2)-lipid IV(A) with laurate + 0.37539 L-leucine + 0.28544 L-lysine + 0.1278 L-methionine + 0.0030965 magnesium + 0.0030965 Mn2+ + 0.0030965 Menaquinone 8 + 0.0030965 NAD+ + 0.0030965 NADP+ + 0.010648 phosphatidylethanolamine (dioctadecanoyl, n-C18:0) + 0.010648 Phosphatidylethanolamine (14-methyl-hexadecanoyl, anteiso-C17) + 0.010648 Phosphatidylethanolamine (15-methyl-hexadecanoyl, iso-C17) + 0.010648 Phosphatidylglycerol (dioctadecanoyl, n-C18:0) + 0.010648 Phosphatidylglycerol (14-methyl-hexadecanoyl, anteiso-C17) + 0.010648 Phosphatidylglycerol (15-methyl-hexadecanoyl, iso-C17) + 0.15452 L-phenylalanine + 0.0030965 Protoheme + 0.18435 L-proline + Protein biosynthesis + 0.0030965 Putrescine + 0.0030965 Pyridoxal 5-phosphate + 0.0030965 Ubiquinone-8 + 0.0030965 Riboflavin + RNA transcription + 0.17946 L-serine + 0.0030965 Siroheme + 0.0030965 sulfate + 0.0030965 Spermidine + 0.0030965 5,6,7,8-Tetrahydrofolate + 0.0030965 Thiamine diphosphate + 0.21107 L-threonine + 0.047202 L-tryptophan + 0.12068 L-tyrosine + 0.025011 Undecaprenyl diphosphate + 0.090832 UTP + 0.35223 L-valine + 0.0030965 Zinc -> 0.025011 Peptidoglycan polymer (n-1 subunits) + 40 ADP + 0.0030965 apoprotein + Produced biomass + 0.0030965 Cobinamide + 0.0030965 5,6-Dimethylbenzimidazole + 40 H+ + 39.9969 phosphate + 0.48461 Diphosphate | cytoplasm | - | - | -